1234 (emmaatlls/git_repository_emma): Glutamate metabolism
Organism: an organism or community that the file does not name
6 reactions and 10 genes.
The model file names no subsystems; reactions are grouped by the subsystem or pathway that their identifiers have in BiGG, VMH, KEGG or MetaCyc, so a group may be only a fragment of its pathway.

1. UDP N acetylglucosamine diphosphorylase (UDPACGLP), EC 2.7.7.23
   N-Acetyl-D-glucosamine 1-phosphate + H+ + UTP <-> Diphosphate + UDP-N-acetyl-D-galactosamine  (cytosol)
   Genes: ECPGAH_04007

2. Glutamine synthetase (GLNS), EC 6.3.1.2
   ATP + L-Glutamate + Ammonium -> ADP + L-Glutamine + H+ + Phosphate  (cytosol)
   Genes: ECPGAH_00423 or ECPGAH_03071 or ECPGAH_03612 or ECPGAH_03995

3. Glutaminase (GLUN), EC 1.4.1.13, 1.4.7.1, 3.5.1.2, 3.5.1.38, 4.3.3.6, 6.3.4.2, 6.3.5.2, 6.3.5.4, 6.3.5.5
   L-Glutamine + H2O -> L-Glutamate + Ammonium  (cytosol)
   Genes: ECPGAH_01309 or ECPGAH_01586

4. Glutamate dehydrogenase  NAD (GLUDxi), EC 1.4.1.2, 1.4.1.3, 1.4.1.4
   L-Glutamate + H2O + NAD+ <-> 2-Oxoglutarate + H+ + NADH + Ammonium  (cytosol)
   Genes: ECPGAH_01795

5. Glutamate synthase  NADH2 (GLUSx), EC 1.4.1.14
   2-Oxoglutarate + L-Glutamine + H+ + NADH -> 2 L-Glutamate + NAD+  (cytosol)
   Genes: ECPGAH_02759

6. Glutamate synthase (NADPH) (GLUSy), EC 1.4.1.13
   2-Oxoglutarate + L-Glutamine + H+ + NADPH -> 2 L-Glutamate + NADP+  (cytosol)
   Genes: ECPGAH_02759 or (ECPGAH_02759 and ECPGAH_02762)

Genes: ECPGAH_00423, ECPGAH_03071, ECPGAH_03612, ECPGAH_03995, ECPGAH_01795, ECPGAH_01309, ECPGAH_01586, ECPGAH_02759, ECPGAH_02762, ECPGAH_04007